A KEGG organism pathway
Organism: Campylobacter coli RM5611 (Prokaryotes > Bacteria > Campylobacterota > Campylobacter)
Derived from the reference map by orthology, which does not show that the pathway is active here.

## Genes
  YSU_05020: 7-alpha-hydroxysteroid dehydrogenase [K00076; EC 1.1.1.159]

This pathway is Secondary bile acid biosynthesis - Campylobacter coli RM5611.
KEGG pathway ccoi00121
Class: Metabolism > Lipid metabolism

The secondary bile acids are derived from the primary bile acids by the enzymatic action of intestinal bacteria through the process of deconjugation and dehydroxylation. The secondary bile acids in humans include deoxycholic acid and lithocholic acid, formed from the 7alpha-dehydroxylation of cholic acid and chenodeoxycholic acid, respectively.
